F_prausnitzii_A2165 (cumbof/muODE): PWY-8425
Organism: an organism or community that the file does not name
33 reactions and 4 genes.

reaction | equation | compartment | EC | gene rule | PMID
Succinyl-CoA:acetyl-CoA C-acyltransferase | CoA + 3-Oxoadipyl-CoA => Acetyl-CoA + Succinyl-CoA | cytosol | 2.3.1.16, 2.3.1.9 | CP022479_1_355 | -
Acetyl-CoA:acetyl-CoA C-acetyltransferase | 2 Acetyl-CoA <=> CoA + Acetoacetyl-CoA | cytosol | 2.3.1.16, 2.3.1.9 | CP022479_1_355 | -
(R)-3-Hydroxybutanoyl-CoA:NADP+ oxidoreductase | H+ + NADPH + Acetoacetyl-CoA => NADP + (R)-3-Hydroxybutanoyl-CoA | cytosol | 1.1.1.36 | CP022479_1_2164 | -
(3R)-3-Hydroxybutanoyl-CoA hydro-lyase | (R)-3-Hydroxybutanoyl-CoA <=> H2O + Crotonyl-CoA | cytosol | 4.2.1.150 | CP022479_1_354 | -
(S)-3-Hydroxybutanoyl-CoA hydro-lyase | (S)-3-Hydroxybutyryl-CoA <=> H2O + Crotonyl-CoA | cytosol | 4.2.1.150 | CP022479_1_354 | -
rxn03874 | H2O + H+ + Crotonyl-CoA <=> 3-Hydroxybutanoyl-CoA | cytosol | 4.2.1.150 | CP022479_1_354 | -
3-Hydroxybutyryl-CoA-hydratase | H2O + H+ + Crotonyl-CoA <=> 3-Hydroxybutyryl-CoA | cytosol | 4.2.1.55 | CP022479_1_354 | -
(S)-3-Hydroxybutanoyl-CoA:NADP+ oxidoreductase | 2 H+ + NADPH + Acetoacetyl-CoA => NADP + 3-Hydroxybutanoyl-CoA | cytosol | 1.1.1.157 | CP022479_1_2164 or CP022479_1_353 | -
3_Hydroxybutyryl_CoA_reductase | NAD + M_3_Hydroxybutyryl_CoA <=> 2 H+ + NADH + Acetoacetyl-CoA | cytosol | 1.1.1.36 | CP022479_1_2164 | -
acetyl-CoA:propanoyl-CoA 2-C-acetyltransferase | Acetyl-CoA + Propionyl-CoA <=> CoA + 2-Methylacetoacetyl-CoA | cytosol | 2.3.1.16, 2.3.1.9 | CP022479_1_355 | -
butanoyl-CoA:acetyl-CoA C-butanoyltransferase | Acetyl-CoA + Butyryl-CoA <=> CoA + 3-Oxohexanoyl-CoA | cytosol | 2.3.1.16, 2.3.1.9 | CP022479_1_355 | -
(3R)-3-Hydroxyacyl-CoA:NADP+ oxidoreductase | H+ + NADPH + 3-Oxohexanoyl-CoA <=> NADP + (R)-Hydroxyhexanoyl-CoA | cytosol | 1.1.1.36 | CP022479_1_2164 | -
Octanoyl-CoA:acetyl-CoA C-acyltransferase | Acetyl-CoA + Octanoyl-CoA <=> CoA + 3-Oxodecanoyl-CoA | cytosol | 2.3.1.16, 2.3.1.9 | CP022479_1_355 | -
(3R)-3-Hydroxyacyl-CoA:NADP+ oxidoreductase | H+ + NADPH + 3-Oxodecanoyl-CoA <=> NADP + (R)-Hydroxydecanoyl-CoA | cytosol | 1.1.1.36 | CP022479_1_2164 | -
myristoyl-CoA:acetylCoA C-myristoyltransferase | Acetyl-CoA + Myristoyl-CoA <=> CoA + 3-Oxopalmitoyl-CoA | cytosol | 2.3.1.16, 2.3.1.9 | CP022479_1_355 | -
Decanoyl-CoA:acetyl-CoA C-acyltransferase | Acetyl-CoA + Decanoyl-CoA <=> CoA + 3-Oxododecanoyl-CoA | cytosol | 2.3.1.16, 2.3.1.9 | CP022479_1_355 | -
(R)-Hydroxyacyl-CoA:NADP oxidoreductase | H+ + NADPH + 3-Oxododecanoyl-CoA <=> NADP + (R)-3-Hydroxydodecanoyl-CoA | cytosol | 1.1.1.36 | CP022479_1_2164 | -
Hexanoyl-CoA:acetyl-CoA C-acyltransferase | Acetyl-CoA + Hexanoyl-CoA <=> CoA + 3-Oxooctanoyl-CoA | cytosol | 2.3.1.16, 2.3.1.9 | CP022479_1_355 | -
(3R)-3-Hydroxyacyl-CoA:NADP+ oxidoreductase | H+ + NADPH + 3-Oxooctanoyl-CoA <=> NADP + (R)-Hydroxyoctanoyl-CoA | cytosol | 1.1.1.36 | CP022479_1_2164 | -
rxn03796 | CoA + Benzoyl acetyl-CoA <=> H+ + Acetyl-CoA + Benzoyl-CoA | cytosol | 2.3.1.16, 2.3.1.9 | CP022479_1_355 | -
Acyl-CoA:acetyl-CoA C-acyltransferase | Acetyl-CoA + Acyl-CoA <=> CoA + 3-Oxoacyl-CoA | cytosol | 2.3.1.16, 2.3.1.9 | CP022479_1_355 | -
(3R)-3-Hydroxyacyl-CoA:NADP+ oxidoreductase | NADP + (R)-3-Hydroxyacyl-CoA <=> H+ + NADPH + 3-Oxoacyl-CoA | cytosol | 1.1.1.36 | - | -
Lauroyl-CoA:acetyl-CoA C-acyltransferase | Acetyl-CoA + Lauroyl-CoA <=> CoA + 3-Oxotetradecanoyl-CoA | cytosol | 2.3.1.16, 2.3.1.9 | CP022479_1_355 | -
(3R)-3-Hydroxyacyl-CoA:NADP+ oxidoreductase | H+ + NADPH + 3-Oxotetradecanoyl-CoA <=> NADP + (R)-3-hydroxytetradecanoyl-coa | cytosol | 1.1.1.36 | CP022479_1_2164 | -
rxn07681 | Acetyl-CoA + OPC6-CoA <=> CoA + 3-Oxo-OPC8-CoA | cytosol | 2.3.1.16, 2.3.1.9 | CP022479_1_355 | -
rxn07685 | Acetyl-CoA + OPC4-CoA <=> CoA + 3-Oxo-OPC6-CoA | cytosol | 2.3.1.16, 2.3.1.9 | CP022479_1_355 | -
rxn07689 | Acetyl-CoA + (+)-7-Isojasmonic acid CoA <=> CoA + 3-Oxo-OPC4-CoA | cytosol | 2.3.1.16, 2.3.1.9 | CP022479_1_355 | -
rxn07727 | Acetyl-CoA + (4Z,7Z,10Z,13Z,16Z,19Z)-Docosahexaenoyl-CoA <=> CoA + (6Z,9Z,12Z,15Z,18Z,21Z)-3-Oxotetracosahexa-6,9,12,15,18,21-enoyl-CoA | cytosol | 2.3.1.16, 2.3.1.9 | CP022479_1_355 | -
rxn07743 | Acetyl-CoA + (4Z,7Z,10Z,13Z,16Z)-Docosapentaenoyl-CoA <=> CoA + (6Z,9Z,12Z,15Z,18Z)-3-Oxotetracosapenta-6,9,12,15,18-enoyl-CoA | cytosol | 2.3.1.16, 2.3.1.9 | CP022479_1_355 | -
7-methyl-3-oxo-6-octenoyl-CoA:acetyl-CoA C-acyltransferase | CoA + 7-Methyl-3-oxo-6-octenoyl-CoA <=> Acetyl-CoA + 5-Methylhex-4-enoyl-CoA | cytosol | 2.3.1.16, 2.3.1.9 | CP022479_1_355 | -
3-methylcrotonyl-CoA:acetyl-CoA C-acyltransferase | CoA + 5-Methyl-3-oxo-4-hexenoyl-CoA <=> H+ + Acetyl-CoA + Dimethylacryloyl-CoA | cytosol | 2.3.1.16, 2.3.1.9 | CP022479_1_355 | -
acetyl-CoA C-acyltransferase, putative / 3-ketoacyl-CoA thiolase, putative | CoA + 3alpha,7alpha-Dihydroxy-5beta-24-oxocholestanoyl-CoA => Propionyl-CoA + Chenodeoxyglycocholoyl-CoA | cytosol | 2.3.1.16, 2.3.1.9 | CP022479_1_355 | -
3-ketoacyl-CoA thiolase | CoA + 3-Oxostearoyl-CoA => H+ + Acetyl-CoA + Palmitoyl-CoA | cytosol | 2.3.1.16, 2.3.1.9 | CP022479_1_355 | -